L-idonate degradation in Streptomyces coelicolor A3(2)
Subsystem of Streptomyces coelicolor A3(2) (ModelSEED/ProjectNotebooks), a genome-scale metabolic model of Streptomyces coelicolor A3(2). It holds 3 reactions and 2 genes.
The model file names no subsystems; reactions are grouped by the subsystem or pathway that their identifiers have in BiGG, VMH, KEGG or MetaCyc, so a group may be only a fragment of its pathway.

reaction | equation | compartment | EC | gene rule | PMID
rxn01278: D-Gluconate:NADP+ 5-oxidoreductase | NADP + GLCN ⇌ H+ + 5-Dehydrogluconate + NADPH | cytosol | 1.1.1.69 | peg_1648 | -
rxn03954: L-Idonate:NADP oxidoreductase | L-Idonate + NADP ⇌ H+ + 5-Dehydrogluconate + NADPH | cytosol | 1.1.1.128, 1.1.1.264 | peg_1649 | -
rxn03953: L-Idonate:NAD oxidoreductase | L-Idonate + NAD ⇌ NADH + H+ + 5-Dehydrogluconate | cytosol | 1.1.1.264, 1.1.1.366 | peg_1649 | -

Genes: peg_1648, peg_1649